One subsystem of KBase model GCF_001729485.1, a genome-scale metabolic model of Streptomyces lydicus: 3 reactions and 10 genes.
The model file names no subsystems; reactions are grouped by the subsystem or pathway that their identifiers have in BiGG, VMH, KEGG or MetaCyc, so a group may be only a fragment of its pathway.

1. Glutathione:hydrogen-peroxide oxidoreductase, EC 1.11.1.9
   H2O2 + 2 GSH → 2 H2O + Oxidized glutathione  (cytosol)
   Genes: SL103_RS14160

2. glutathione gamma-glutamylaminopeptidase, EC 2.3.2.2, 3.4.19.13
   H2O + GSH ⇌ L-Glutamate + Cys-Gly  (cytosol)
   Genes: SL103_RS24450 and SL103_RS22380

3. L-cysteinylglycine dipeptidase, EC 3.4.11.1, 3.4.11.2, 3.4.11.23
   H2O + Cys-Gly ⇌ Glycine + L-Cysteine  (cytosol)
   Genes: (SL103_RS02320 and SL103_RS07875 and SL103_RS32345) or SL103_RS08385 or (SL103_RS05885 and SL103_RS05910 and SL103_RS09240)

Subsystem: Glutathione metabolism